One subsystem of Lactobacillus plantarum strain AG30 (Tjmoutinho/Lactobacillus), a genome-scale metabolic model of Lactiplantibacillus plantarum: 10 reactions and 11 genes.
The model file names no subsystems; reactions are grouped by the subsystem or pathway that their identifiers have in BiGG, VMH, KEGG or MetaCyc, so a group may be only a fragment of its pathway.

1. sn-Glycero-3-phosphocholine glycerophosphohydrolase, EC 3.1.4.2, 3.1.4.46
   H2O + Glycerophosphocholine -> H+ + Glycerol-3-phosphate + Choline  (cytosol)
   Genes: 1590_._141_._peg_._2646 or 1590_._141_._peg_._3368 or 1590_._141_._peg_._907

2. sn-Glycerol-3-phosphate:oxygen 2-oxidoreductase, EC 1.1.3.21
   O2 + Glycerol-3-phosphate -> H2O2 + Glycerone-phosphate  (cytosol)
   Genes: 1590_._141_._peg_._1403

3. sn-Glycerol-3-phosphate:NADP+ 2-oxidoreductase, EC 1.1.1.94
   NADP + Glycerol-3-phosphate <-> NADPH + H+ + Glycerone-phosphate  (cytosol)
   Genes: 1590_._141_._peg_._1158 or 1590_._141_._peg_._1158

4. sn-Glycerol-3-phosphate:NAD+ 2-oxidoreductase, EC 1.1.1.8, 1.1.1.94
   NAD + Glycerol-3-phosphate <-> NADH + H+ + Glycerone-phosphate  (cytosol)
   Genes: 1590_._141_._peg_._1158 or 1590_._141_._peg_._1158

5. Acyl-CoA:glycerone-phosphate O-acyltransferase, EC 2.3.1.42
   Glycerone-phosphate + Acyl-CoA <-> CoA + Acylglycerone phosphate  (cytosol)
   Genes: 1590_._141_._peg_._2682

6. sn-Glycero-3-phosphoethanolamine glycerophosphohydrolase, EC 3.1.4.2, 3.1.4.46
   H2O + Glycerophosphoethanolamine <-> H+ + Glycerol-3-phosphate + Aminoethanol  (cytosol)
   Genes: 1590_._141_._peg_._2646 or 1590_._141_._peg_._3368 or 1590_._141_._peg_._907

7. CTP:sn-glycerol-3-phosphate cytidylyltransferase, EC 2.7.7.39
   CTP + Glycerol-3-phosphate <-> PPi + CDPglycerol  (cytosol)
   Genes: 1590_._141_._peg_._1499 or 1590_._141_._peg_._3418

8. ethanolamine ammonia-lyase (acetaldehyde-forming), EC 4.3.1.7
   Aminoethanol <-> NH3 + Acetaldehyde  (cytosol)
   Genes: 1590_._141_._peg_._2018

9. ATP:choline phosphotransferase, EC 2.7.1.32
   ATP + Choline <-> ADP + H+ + Phosphocholine  (cytosol)
   Genes: 1590_._141_._peg_._1049

10. CTP:ethanolamine-phosphate cytidylyltransferase, EC 2.7.7.14
   CTP + Phosphoethanolamine <-> PPi + CDPethanolamine  (cytosol)
   Genes: 1590_._141_._peg_._3229

Subsystem: Glycerophospholipid metabolism